One subsystem of AGORA2 Escherichia coli MP021017 9, a genome-scale metabolic model of Escherichia coli MP021017 9, version 2.01: 9 reactions and 10 genes.

reaction | equation | compartment | EC | gene rule | PMID
Ferrochelatase, Cytosol | Fe2+ + Protoporphyrin => 2 proton + Protoheme | cytosol | - | ECMP0210179_RS02635 | -
Heme O synthase | Farnesyl diphosphate + Water + Protoheme => Heme O + Diphosphate | cytosol | 2.5.1.- | ECMP0210179_RS02395 | -
glutamate-1-semialdehyde aminotransferase | L-Glutamate 1-semialdehyde <=> 5-Amino-4-oxopentanoate | cytosol | 5.4.3.8 | ECMP0210179_RS01295 | -
Porphobilinogen Synthase | 2 5-Amino-4-oxopentanoate => 2 Water + proton + Porphobilinogen | cytosol | 4.2.1.24 | ECMP0210179_RS02105 | -
Hydroxymethylbilane Synthase | Water + 4 Porphobilinogen => Hydroxymethylbilane + 4 Ammonium | cytosol | 2.5.1.61, 4.3.1.8 | ECMP0210179_RS21430 | -
Uroporphyrinogen-Iii Synthase | Hydroxymethylbilane => Water + Uroporphyrinogen III | cytosol | 4.2.1.75 | ECMP0210179_RS21425 or (ECMP0210179_RS01935 or WP_001408388.1) | -
Uroporphyrinogen Decarboxylase (Uroporphyrinogen Iii) | 4 proton + Uroporphyrinogen III => 4 Carbon dioxide + Coproporphyrinogen III | cytosol | 4.1.1.37 | ECMP0210179_RS22475 | -
Coproporphyrinogen Oxidase (O2 Required) | Coproporphyrinogen III + 2 proton + O2 => 2 Carbon dioxide + 2 Water + Protoporphyrinogen IX | cytosol | 1.3.3.3 | ECMP0210179_RS13410 | -
uroporphyrinogen decarboxylase (uroporphyrinogen I) | UroporphyrinogenI + 4 proton => 4 Carbon dioxide + Coproporphyrinogen I | cytosol | 4.1.1.37 | ECMP0210179_RS22475 | -

Genes: ECMP0210179_RS13410, ECMP0210179_RS02635, ECMP0210179_RS01295, ECMP0210179_RS02395, ECMP0210179_RS21430, ECMP0210179_RS02105, ECMP0210179_RS21425, ECMP0210179_RS01935, WP_001408388.1, ECMP0210179_RS22475

Subsystem: Heme synthesis